# Cardiolipin Biosynthesis CL(20:5(5Z,8Z,11Z,14Z,17Z)/18:4(6Z,9Z,12Z,15Z)/18:1(9Z)/18:4(6Z,9Z,12Z,15Z)) (PW332561)

Organism: Mus musculus
Category: Metabolic
Propagated by homology from PW246263

## Description
Cardiolipin (CL) is an important component of the inner mitochondrial membrane where it constitutes about 20% of the total lipid composition. It is essential for the optimal function of numerous enzymes that are involved in mitochondrial energy metabolism (Wikipedia). Cardiolipin biosynthesis occurs mainly in the mitochondria, but there also exists an alternative synthesis route for CDP-diacylglycerol that takes place in the endoplasmic reticulum. This second route may supplement this pathway. All membrane-localized enzymes are coloured dark green in the image. First, dihydroxyacetone phosphate (or glycerone phosphate) from glycolysis is used by the cytosolic enzyme glycerol-3-phosphate dehydrogenase [NAD(+)] to synthesize sn-glycerol 3-phosphate. Second, the mitochondrial outer membrane enzyme glycerol-3-phosphate acyltransferase esterifies an acyl-group to the sn-1 position of sn-glycerol 3-phosphate to form 1-acyl-sn-glycerol 3-phosphate (lysophosphatidic acid or LPA). Third, the enzyme 1-acyl-sn-glycerol-3-phosphate acyltransferase converts LPA into phosphatidic acid (PA or 1,2-diacyl-sn-glycerol 3-phosphate) by esterifying an acyl-group to the sn-2 position of the glycerol backbone. PA is then transferred to the inner mitochondrial membrane to continue cardiolipin synthesis. Fourth, magnesium-dependent phosphatidate cytidylyltransferase catalyzes the conversion of PA into CDP-diacylglycerol. Fifth, CDP-diacylglycerol--glycerol-3-phosphate 3-phosphatidyltransferase synthesizes phosphatidylglycerophosphate (PGP). Sixth, phosphatidylglycerophosphatase and protein-tyrosine phosphatase dephosphorylates PGP to form phosphatidylglycerol (PG). Last, cardiolipin synthase catalyzes the synthesis of cardiolipin by transferring a phosphatidyl group from a second CDP-diacylglycerol to PG. It requires a divalent metal cation cofactor.

## Proteins
Glycerol-3-phosphate dehydrogenase [NAD(+)], cytoplasmic (Gpd1, P13707); Glycerol-3-phosphate dehydrogenase [NAD(+)], cytoplasmic (Gpd1, Q5DTS5); 1-Acyl-sn-glycerol-3-phosphate acyltransferase epsilon (Agpat5, Q9D1E8); 1-acyl-sn-glycerol-3-phosphate acyltransferase epsilon (Agpat5, Q8CGN6); Phosphatidate cytidylyltransferase 2 (Cds2, Q99L43); Phosphatidate cytidylyltransferase 2 (Cds2, Q6NSU1); CDP-diacylglycerol--glycerol-3-phosphate 3-phosphatidyltransferase, mitochondrial (Pgs1, Q8BHF7); CDP-diacylglycerol--glycerol-3-phosphate 3-phosphatidyltransferase, mitochondrial (Pgs1, Q8R4R7); Phosphatidylglycerophosphatase and protein-tyrosine phosphatase 1 (Ptpmt1, Q66GT5); Phosphatidylglycerophosphatase and protein-tyrosine phosphatase 1 (Ptpmt1, Q9D622); Glycerol-3-phosphate acyltransferase; Cardiolipin synthase

## Genes in the diagram
Gpam, Crls1

## Metabolites
Coenzyme A; Cytidine monophosphate; Cytidine triphosphate; Dihydroxyacetone phosphate; Eicosapentaenoyl-CoA; Glycerol 3-phosphate; Hydrogen Ion; LysoPA(20:5(5Z,8Z,11Z,14Z,17Z)/0:0); NAD; NADH; PA(20:5(5Z,8Z,11Z,14Z,17Z)/18:4(6Z,9Z,12Z,15Z)); PG(16:0/16:0); Phosphate; Pyrophosphate; Stearidonoyl-CoA; Water

## Reactions among these elements
1. Dihydroxyacetone phosphate + NADH => Glycerol 3-phosphate + NAD; catalysed by Glycerol-3-phosphate dehydrogenase [NAD(+)], cytoplasmic (Gpd1)
2. Eicosapentaenoyl-CoA + Glycerol 3-phosphate => Coenzyme A + LysoPA(20:5(5Z,8Z,11Z,14Z,17Z)/0:0); catalysed by Glycerol-3-phosphate acyltransferase (Gpam)